A KEGG organism pathway
Organism: Hymenobacter sp. DG25B (Prokaryotes > Bacteria > Bacteroidota > Hymenobacter)
Genes are placed on KEGG's reference pathway by orthology. The organism may not use every step.

[Reaction sequence 1 (genes listed for only part of it)]
1. Nitrate => Nitrite. Reaction R00798. No gene is listed for this step.
2. Nitrite => Nitric oxide. Nitric oxide + H2O + Ferricytochrome c <=> Nitrite + Ferrocytochrome c + H+ (R00783, EC 1.7.2.1). Catalysed by nitrite reductase (NO-forming): PK28_07585. Alternatively: Nitric oxide + H2O + Oxidized azurin <=> Nitrite + Reduced azurin + H+ (R00785, EC 1.7.2.1). Catalysed by nitrite reductase (NO-forming): PK28_07585.
3. Nitric oxide => Nitrous oxide. Reaction R00294. No gene is listed for this step.
4. Nitrous oxide => Nitrogen. Nitrogen + 2 Ferricytochrome c + H2O <=> Nitrous oxide + 2 Ferrocytochrome c + 2 H+ (R02804, EC 1.7.2.4). Catalysed by nitrous-oxide reductase: PK28_17985.

This pathway is Nitrogen cycle - Hymenobacter sp. DG25B.
KEGG pathway hyd01310
Class: Pathway map
